paer (cdanielmachado/carveme): Valine, leucine and isoleucine degradation
Organism: Pseudomonas aeruginosa PAO1
7 reactions and 10 genes.
The model file names no subsystems; reactions are grouped by the subsystem or pathway that their identifiers have in BiGG, VMH, KEGG or MetaCyc, so a group may be only a fragment of its pathway.

1. 3-hydroxyacyl-CoA dehydratase (3-hydroxyisobutyryl-CoA) (mitochondria) (ECOAH12), EC 4.2.1.17
   H2O + 2-Methylprop-2-enoyl-CoA => (S)-3-Hydroxyisobutyryl-CoA  (cytosol)

2. 2 Methylprop 2 enoyl CoA  2 Methylbut 2 enoyl CoA (ECOAH9ir), EC 4.2.1.17
   H2O + Trans-2-Methylbut-2-enoyl-CoA <=> (S)-3-Hydroxy-2-methylbutyryl-CoA  (cytosol)
   Genes: PA0745

3. 3 hydroxyacyl CoA dehydrogenase  2 Methylacetoacetyl CoA (HACD9), EC 1.1.1.35
   NAD+ + (S)-3-Hydroxy-2-methylbutyryl-CoA <=> H+ + NADH + 2-Methyl-3-acetoacetyl-CoA  (cytosol)

4. 2-Methylacetyl-CoA thiolase (MACCOAT), EC 2.3.1.9
   CoA + 2-Methyl-3-acetoacetyl-CoA => Acetyl-CoA + Propanoyl-CoA  (cytosol)
   Genes: atoB [PA2001] or PA3454

5. 2-oxoisovalerate dehydrogenase (acylating; 4-methyl-2-oxopentaoate) (OIVD1r), EC 1.2.1.25
   4-Methyl-2-oxopentanoate + CoA + NAD+ => CO2 + NADH + Isovaleryl-CoA  (cytosol)
   Genes: (PA3415 and PA3416 and PA3417) or (bkdA1 [PA2247] and bkdA2 [PA2248] and bkdB [PA2249] and lpdV [PA2250])

6. 2-oxoisovalerate dehydrogenase (acylating; 3-methyl-2-oxobutanoate) (OIVD2), EC 1.2.1.25
   3-Methyl-2-oxobutanoate + CoA + NAD+ => CO2 + NADH + Isobutyryl-CoA  (cytosol)
   Genes: (PA3415 and PA3416 and PA3417) or (bkdA1 [PA2247] and bkdA2 [PA2248] and bkdB [PA2249] and lpdV [PA2250])

7. 2-oxoisovalerate dehydrogenase (acylating; 3-methyl-2-oxopentanoate) (OIVD3), EC 1.2.1.25
   (S)-3-Methyl-2-oxopentanoate + CoA + NAD+ => CO2 + NADH + 2-Methylbutanoyl-CoA  (cytosol)
   Genes: (PA3415 and PA3416 and PA3417) or (bkdA1 [PA2247] and bkdA2 [PA2248] and bkdB [PA2249] and lpdV [PA2250])

Genes: PA0745, atoB, PA3454, PA3415, PA3416, PA3417, bkdA1, bkdA2, bkdB, lpdV